One subsystem of Generated by homology with MetaCyc database (JunGeng/Microbiota-D3), a genome-scale metabolic model of Streptococcus gordonii str. Challis substr. CH1: 5 reactions and 5 genes.

1. glycerol-3-phosphate dehydrogenase, EC 1.1.1.94
   glycerone phosphate + NADH-P-OR-NOP + H+ => sn-glycerol 3-phosphate + NAD(P)+  (system)
   Genes: WP_011999706.1

2. acyl phosphate:glycerol-3-phosphate acyltransferase
   Acyl-Phosphates + sn-glycerol 3-phosphate => ACYL-SN-GLYCEROL-3P + phosphate  (system)
   Genes: WP_012000642.1

3. 1-acylglycerol-3-phosphate acyltransferase;lysophosphatidate acyltransferase;acyl-[acp]:1-acyl-sn-glycerol-3-phosphate 2-O-acyltransferase;1-acyl-sn-gylcerol-3-phosphate acyl transferase, EC 2.3.1.51
   Acyl-[acyl-carrier protein] + ACYL-SN-GLYCEROL-3P => Acyl carrier protein + 1-acyl-2-hexadecenoyl-sn-glycero-3-phosphate  (system)
   Genes: WP_041789898.1

4. phosphate acyltransferase
   Acyl-[acyl-carrier protein] + phosphate <=> Acyl carrier protein + Acyl-Phosphates  (system)
   Genes: WP_011999585.1

5. phosphatidate cytidylyltransferase;CTP:phosphatidate cytidyltransferase;CDP-diacylglycerol synthase, EC 2.7.7.41
   CTP + 1-acyl-2-hexadecenoyl-sn-glycero-3-phosphate + H+ => CDP-DAG + diphosphate  (system)
   Genes: I6L84_RS07435

Subsystem: CDP-diacylglycerol biosynthesis III